Reactions with no subsystem in Komagataella phaffii GS115 (part 46 of 128)
Subsystem of modelPP_Humantransferin (edkerk/pcSecYeastSpecies), a genome-scale metabolic model of Komagataella phaffii GS115. It holds 18083 reactions and 849 genes.

7914. r_PAS_chr1-4_0458_subunit_degradation
   790 H2O + 790 ATP + PAS_chr1-4_0458_subunit → 790 H+ + 790 Phosphate + 20 L-Glutamine + 35 L-Glutamate + 790 ADP + 24 L-Methionine + 45 L-Serine + 47 L-Alanine + 34 L-Aspartate + 60 Glycine + 24 L-Asparagine + 23 L-Arginine + 3 L-Tryptophan + 22 L-Phenylalanine + 44 L-Lysine + 17 L-Tyrosine + 35 L-Threonine + 13 L-Cysteine + 45 L-Leucine + 12 L-Histidine + 35 L-Valine + 28 L-Proline + 43 L-Isoleucine  (cytoplasm)

7915. r_PAS_chr1-4_0459_subunit_degradation
   555 H2O + 555 ATP + PAS_chr1-4_0459_subunit → 555 H+ + 555 Phosphate + 23 L-Glutamine + 29 L-Glutamate + 555 ADP + 12 L-Methionine + 41 L-Serine + 11 L-Alanine + 20 L-Aspartate + 19 Glycine + 33 L-Asparagine + 17 L-Arginine + 6 L-Tryptophan + 20 L-Phenylalanine + 21 L-Lysine + 17 L-Tyrosine + 22 L-Threonine + 3 L-Cysteine + 61 L-Leucine + 8 L-Histidine + 23 L-Valine + 15 L-Proline + 27 L-Isoleucine  (cytoplasm)

7916. r_PAS_chr1-4_0465_subunit_degradation
   375 H2O + 375 ATP + PAS_chr1-4_0465_subunit → 375 H+ + 375 Phosphate + 6 L-Glutamine + 20 L-Glutamate + 375 ADP + 7 L-Methionine + 28 L-Serine + 33 L-Alanine + 16 L-Aspartate + 13 Glycine + 17 L-Asparagine + 15 L-Arginine + 9 L-Phenylalanine + 22 L-Lysine + 9 L-Tyrosine + 20 L-Threonine + L-Cysteine + 25 L-Leucine + 3 L-Histidine + 18 L-Valine + 6 L-Proline + 22 L-Isoleucine  (cytoplasm)

7917. r_PAS_chr1-4_0468_subunit_degradation
   651 H2O + 651 ATP + PAS_chr1-4_0468_subunit → 651 H+ + 651 Phosphate + 18 L-Glutamine + 36 L-Glutamate + 651 ADP + 9 L-Methionine + 41 L-Serine + 33 L-Alanine + 25 L-Aspartate + 36 Glycine + 27 L-Asparagine + 27 L-Arginine + 5 L-Tryptophan + 23 L-Phenylalanine + 27 L-Lysine + 25 L-Tyrosine + 28 L-Threonine + 9 L-Cysteine + 38 L-Leucine + 12 L-Histidine + 41 L-Valine + 19 L-Proline + 23 L-Isoleucine  (cytoplasm)

7918. r_PAS_chr1-4_0470_SP_degradation
   27 H2O + 27 ATP + PAS_chr1-4_0470_sp → 27 H+ + 27 Phosphate + 27 ADP + L-Methionine + 2 L-Serine + L-Aspartate + L-Asparagine + L-Tryptophan + 2 L-Phenylalanine + 2 L-Lysine + 3 L-Tyrosine + L-Cysteine + 3 L-Leucine + 2 L-Valine + 2 L-Proline  (cytoplasm)

7919. r_PAS_chr1-4_0475_SP_degradation
   27 H2O + 27 ATP + PAS_chr1-4_0475_sp → 27 H+ + 27 Phosphate + 27 ADP + L-Methionine + 5 L-Serine + L-Alanine + Glycine + L-Asparagine + L-Arginine + L-Threonine + L-Cysteine + 3 L-Leucine + L-Histidine + 2 L-Valine + 3 L-Isoleucine  (cytoplasm)

7920. r_PAS_chr1-4_0487_subunit_degradation
   230 H2O + 230 ATP + PAS_chr1-4_0487_subunit → 230 H+ + 230 Phosphate + 7 L-Glutamine + 5 L-Glutamate + 230 ADP + 2 L-Methionine + 14 L-Serine + 18 L-Alanine + 4 L-Aspartate + 14 Glycine + 4 L-Asparagine + 11 L-Arginine + 2 L-Tryptophan + 8 L-Phenylalanine + 6 L-Lysine + 11 L-Tyrosine + 12 L-Threonine + L-Cysteine + 23 L-Leucine + 5 L-Histidine + 14 L-Valine + 7 L-Proline + 10 L-Isoleucine  (cytoplasm)

7921. r_PAS_chr1-4_0514_subunit_degradation
   989 H2O + 989 ATP + PAS_chr1-4_0514_subunit → 989 H+ + 989 Phosphate + 46 L-Glutamine + 53 L-Glutamate + 989 ADP + 10 L-Methionine + 58 L-Serine + 43 L-Alanine + 51 L-Aspartate + 35 Glycine + 51 L-Asparagine + 34 L-Arginine + 15 L-Tryptophan + 37 L-Phenylalanine + 65 L-Lysine + 26 L-Tyrosine + 39 L-Threonine + 5 L-Cysteine + 68 L-Leucine + 14 L-Histidine + 40 L-Valine + 26 L-Proline + 46 L-Isoleucine  (cytoplasm)

7922. r_PAS_chr1-4_0538_subunit_degradation
   913 H2O + 913 ATP + PAS_chr1-4_0538_subunit → 913 H+ + 913 Phosphate + 35 L-Glutamine + 37 L-Glutamate + 913 ADP + 14 L-Methionine + 53 L-Serine + 62 L-Alanine + 41 L-Aspartate + 48 Glycine + 33 L-Asparagine + 31 L-Arginine + 8 L-Tryptophan + 32 L-Phenylalanine + 51 L-Lysine + 28 L-Tyrosine + 35 L-Threonine + 9 L-Cysteine + 71 L-Leucine + 13 L-Histidine + 40 L-Valine + 15 L-Proline + 48 L-Isoleucine  (cytoplasm)

7923. r_PAS_chr1-4_0558_subunit_degradation
   577 H2O + 577 ATP + PAS_chr1-4_0558_subunit → 577 H+ + 577 Phosphate + 15 L-Glutamine + 32 L-Glutamate + 577 ADP + 8 L-Methionine + 34 L-Serine + 19 L-Alanine + 29 L-Aspartate + 22 Glycine + 20 L-Asparagine + 28 L-Arginine + 10 L-Tryptophan + 23 L-Phenylalanine + 22 L-Lysine + 19 L-Tyrosine + 34 L-Threonine + 5 L-Cysteine + 35 L-Leucine + 12 L-Histidine + 31 L-Valine + 22 L-Proline + 25 L-Isoleucine  (cytoplasm)

7924. r_PAS_chr1-4_0570_subunit_degradation
   698 H2O + 698 ATP + PAS_chr1-4_0570_subunit → 698 H+ + 698 Phosphate + 13 L-Glutamine + 21 L-Glutamate + 698 ADP + 19 L-Methionine + 42 L-Serine + 32 L-Alanine + 24 L-Aspartate + 54 Glycine + 16 L-Asparagine + 18 L-Arginine + 9 L-Tryptophan + 45 L-Phenylalanine + 27 L-Lysine + 25 L-Tyrosine + 31 L-Threonine + 9 L-Cysteine + 42 L-Leucine + 3 L-Histidine + 44 L-Valine + 17 L-Proline + 47 L-Isoleucine  (cytoplasm)

7925. r_PAS_chr1-4_0575_subunit_degradation
   117 H2O + 117 ATP + PAS_chr1-4_0575_subunit → 117 H+ + 117 Phosphate + 3 L-Glutamine + 6 L-Glutamate + 117 ADP + 2 L-Methionine + 8 L-Serine + 8 L-Alanine + L-Aspartate + 4 Glycine + 2 L-Asparagine + 4 L-Arginine + 6 L-Phenylalanine + 9 L-Lysine + 2 L-Tyrosine + 7 L-Threonine + 9 L-Leucine + L-Histidine + 6 L-Valine + 7 L-Proline + 6 L-Isoleucine  (cytoplasm)

7926. r_PAS_chr1-4_0593_subunit_degradation
   474 H2O + 474 ATP + PAS_chr1-4_0593_subunit → 474 H+ + 474 Phosphate + 9 L-Glutamine + 30 L-Glutamate + 474 ADP + 9 L-Methionine + 29 L-Serine + 37 L-Alanine + 16 L-Aspartate + 25 Glycine + 13 L-Asparagine + 13 L-Arginine + L-Tryptophan + 17 L-Phenylalanine + 22 L-Lysine + 12 L-Tyrosine + 19 L-Threonine + 5 L-Cysteine + 31 L-Leucine + 4 L-Histidine + 27 L-Valine + 24 L-Proline + 23 L-Isoleucine  (cytoplasm)

7927. r_PAS_chr1-4_0615_subunit_degradation
   410 H2O + 410 ATP + PAS_chr1-4_0615_subunit → 410 H+ + 410 Phosphate + 9 L-Glutamine + 12 L-Glutamate + 410 ADP + 4 L-Methionine + 27 L-Serine + 37 L-Alanine + 6 L-Aspartate + 38 Glycine + 7 L-Asparagine + 8 L-Arginine + 20 L-Phenylalanine + 17 L-Lysine + 12 L-Tyrosine + 23 L-Threonine + 4 L-Cysteine + 35 L-Leucine + 2 L-Histidine + 16 L-Valine + 17 L-Proline + 23 L-Isoleucine  (cytoplasm)

7928. r_PAS_chr1-4_0617_SP_degradation
   27 H2O + 27 ATP + PAS_chr1-4_0617_sp → 27 H+ + 27 Phosphate + 2 L-Glutamate + 27 ADP + L-Methionine + 4 L-Serine + L-Alanine + L-Aspartate + 2 Glycine + 2 L-Lysine + 2 L-Tyrosine + 2 L-Leucine + 2 L-Valine + L-Proline + L-Isoleucine  (cytoplasm)

7929. r_PAS_chr1-4_0632_subunit_degradation
   1275 H2O + 1275 ATP + PAS_chr1-4_0632_subunit → 1275 H+ + 1275 Phosphate + 25 L-Glutamine + 58 L-Glutamate + 1275 ADP + 16 L-Methionine + 65 L-Serine + 104 L-Alanine + 45 L-Aspartate + 79 Glycine + 50 L-Asparagine + 41 L-Arginine + 2 L-Tryptophan + 28 L-Phenylalanine + 68 L-Lysine + 20 L-Tyrosine + 57 L-Threonine + 11 L-Cysteine + 89 L-Leucine + 19 L-Histidine + 90 L-Valine + 53 L-Proline + 62 L-Isoleucine  (cytoplasm)

7930. r_PAS_chr1-4_0645_subunit_degradation
   716 H2O + 716 ATP + PAS_chr1-4_0645_subunit → 716 H+ + 716 Phosphate + 24 L-Glutamine + 33 L-Glutamate + 716 ADP + 9 L-Methionine + 37 L-Serine + 32 L-Alanine + 32 L-Aspartate + 29 Glycine + 22 L-Asparagine + 28 L-Arginine + 7 L-Tryptophan + 27 L-Phenylalanine + 47 L-Lysine + 19 L-Tyrosine + 32 L-Threonine + 5 L-Cysteine + 54 L-Leucine + 10 L-Histidine + 39 L-Valine + 31 L-Proline + 35 L-Isoleucine  (cytoplasm)

7931. r_PAS_chr1-4_0663_subunit_degradation
   357 H2O + 357 ATP + PAS_chr1-4_0663_subunit → 357 H+ + 357 Phosphate + 11 L-Glutamine + 18 L-Glutamate + 357 ADP + 7 L-Methionine + 24 L-Serine + 21 L-Alanine + 13 L-Aspartate + 13 Glycine + 17 L-Asparagine + 11 L-Arginine + 3 L-Tryptophan + 13 L-Phenylalanine + 20 L-Lysine + 7 L-Tyrosine + 11 L-Threonine + 2 L-Cysteine + 38 L-Leucine + 3 L-Histidine + 20 L-Valine + 9 L-Proline + 15 L-Isoleucine  (cytoplasm)

7932. r_PAS_chr1-4_0673_SP_degradation
   27 H2O + 27 ATP + PAS_chr1-4_0673_sp → 27 H+ + 27 Phosphate + 27 ADP + L-Methionine + 5 L-Serine + 2 L-Alanine + L-Aspartate + 2 L-Phenylalanine + L-Lysine + 2 L-Tyrosine + 3 L-Leucine + 4 L-Valine  (cytoplasm)

7933. r_PAS_chr1-4_0675_subunit_degradation
   605 H2O + 605 ATP + PAS_chr1-4_0675_subunit → 605 H+ + 605 Phosphate + 16 L-Glutamine + 29 L-Glutamate + 605 ADP + 8 L-Methionine + 41 L-Serine + 23 L-Alanine + 32 L-Aspartate + 20 Glycine + 26 L-Asparagine + 18 L-Arginine + 3 L-Tryptophan + 30 L-Phenylalanine + 41 L-Lysine + 25 L-Tyrosine + 25 L-Threonine + 4 L-Cysteine + 37 L-Leucine + 12 L-Histidine + 29 L-Valine + 17 L-Proline + 31 L-Isoleucine  (cytoplasm)

7934. r_PAS_chr1-4_0685_SP_degradation
   27 H2O + 27 ATP + PAS_chr1-4_0685_sp → 27 H+ + 27 Phosphate + L-Glutamine + 27 ADP + L-Methionine + 2 L-Aspartate + Glycine + 2 L-Asparagine + L-Arginine + 2 L-Lysine + L-Tyrosine + 2 L-Threonine + 2 L-Leucine + 3 L-Valine + 3 L-Isoleucine  (cytoplasm)

7935. r_PAS_chr1-4_0696_SP_degradation
   27 H2O + 27 ATP + PAS_chr1-4_0696_sp → 27 H+ + 27 Phosphate + 27 ADP + L-Methionine + 2 L-Serine + 3 L-Alanine + Glycine + L-Asparagine + 2 L-Arginine + L-Tryptophan + L-Phenylalanine + L-Threonine + 5 L-Leucine + 2 L-Valine + L-Isoleucine  (cytoplasm)

7936. r_PAS_chr1-4_0703_subunit_degradation
   798 H2O + 798 ATP + PAS_chr1-4_0703_subunit → 798 H+ + 798 Phosphate + 27 L-Glutamine + 47 L-Glutamate + 798 ADP + 10 L-Methionine + 54 L-Serine + 26 L-Alanine + 41 L-Aspartate + 25 Glycine + 25 L-Asparagine + 29 L-Arginine + 9 L-Tryptophan + 30 L-Phenylalanine + 55 L-Lysine + 13 L-Tyrosine + 31 L-Threonine + 12 L-Cysteine + 61 L-Leucine + 13 L-Histidine + 39 L-Valine + 31 L-Proline + 37 L-Isoleucine  (cytoplasm)

7937. r_PAS_chr2-1_0055_SP_degradation
   27 H2O + 27 ATP + PAS_chr2-1_0055_sp → 27 H+ + 27 Phosphate + L-Glutamine + L-Glutamate + 27 ADP + L-Methionine + 3 L-Alanine + 5 Glycine + L-Tyrosine + L-Threonine + 3 L-Leucine + 2 L-Valine + 2 L-Proline + L-Isoleucine  (cytoplasm)

7938. r_PAS_chr2-1_0057_SP_degradation
   27 H2O + 27 ATP + PAS_chr2-1_0057_sp → 27 H+ + 27 Phosphate + L-Glutamine + L-Glutamate + 27 ADP + L-Methionine + 4 L-Serine + L-Alanine + L-Aspartate + 2 Glycine + L-Asparagine + L-Arginine + L-Phenylalanine + 3 L-Lysine + L-Threonine + 2 L-Valine + L-Proline  (cytoplasm)

7939. r_PAS_chr2-1_0065_SP_degradation
   27 H2O + 27 ATP + PAS_chr2-1_0065_sp → 27 H+ + 27 Phosphate + L-Glutamine + 2 L-Glutamate + 27 ADP + L-Methionine + 4 L-Serine + 3 L-Aspartate + Glycine + 3 L-Asparagine + 2 L-Phenylalanine + L-Lysine + L-Tyrosine + L-Leucine + L-Valine  (cytoplasm)

7940. r_PAS_chr2-1_0089_subunit_degradation
   1301 H2O + 1301 ATP + PAS_chr2-1_0089_subunit → 1301 H+ + 1301 Phosphate + 46 L-Glutamine + 71 L-Glutamate + 1301 ADP + 17 L-Methionine + 83 L-Serine + 63 L-Alanine + 55 L-Aspartate + 68 Glycine + 42 L-Asparagine + 50 L-Arginine + 15 L-Tryptophan + 45 L-Phenylalanine + 63 L-Lysine + 35 L-Tyrosine + 43 L-Threonine + 9 L-Cysteine + 83 L-Leucine + 32 L-Histidine + 65 L-Valine + 54 L-Proline + 63 L-Isoleucine  (cytoplasm)

7941. r_PAS_chr2-1_0090_subunit_degradation
   664 H2O + 664 ATP + PAS_chr2-1_0090_subunit → 664 H+ + 664 Phosphate + 16 L-Glutamine + 31 L-Glutamate + 664 ADP + 14 L-Methionine + 34 L-Serine + 36 L-Alanine + 23 L-Aspartate + 32 Glycine + 26 L-Asparagine + 16 L-Arginine + 6 L-Tryptophan + 20 L-Phenylalanine + 51 L-Lysine + 20 L-Tyrosine + 30 L-Threonine + 8 L-Cysteine + 49 L-Leucine + 13 L-Histidine + 22 L-Valine + 28 L-Proline + 37 L-Isoleucine  (cytoplasm)

7942. r_PAS_chr2-1_0100_subunit_degradation
   319 H2O + 319 ATP + PAS_chr2-1_0100_subunit → 319 H+ + 319 Phosphate + 10 L-Glutamine + 39 L-Glutamate + 319 ADP + 3 L-Methionine + 20 L-Serine + 22 L-Alanine + 21 L-Aspartate + 10 Glycine + 13 L-Asparagine + 5 L-Arginine + L-Tryptophan + 5 L-Phenylalanine + 23 L-Lysine + 4 L-Tyrosine + 12 L-Threonine + 16 L-Leucine + 5 L-Histidine + 19 L-Valine + 9 L-Proline + 10 L-Isoleucine  (cytoplasm)

7943. r_PAS_chr2-1_0103_SP_degradation
   28 H2O + 28 ATP + PAS_chr2-1_0103_sp → 28 H+ + 28 Phosphate + L-Glutamine + L-Glutamate + 28 ADP + L-Methionine + 3 L-Serine + 3 L-Alanine + 2 L-Phenylalanine + L-Threonine + 5 L-Leucine + L-Valine + L-Proline + 3 L-Isoleucine  (cytoplasm)

7944. r_PAS_chr2-1_0111_subunit_degradation
   289 H2O + 289 ATP + PAS_chr2-1_0111_subunit → 289 H+ + 289 Phosphate + 10 L-Glutamine + 14 L-Glutamate + 289 ADP + 3 L-Methionine + 15 L-Serine + 8 L-Alanine + 14 L-Aspartate + 15 Glycine + 10 L-Asparagine + 13 L-Arginine + 2 L-Tryptophan + 6 L-Phenylalanine + 18 L-Lysine + 8 L-Tyrosine + 10 L-Threonine + 2 L-Cysteine + 27 L-Leucine + 4 L-Histidine + 9 L-Valine + 14 L-Proline + 22 L-Isoleucine  (cytoplasm)

7945. r_PAS_chr2-1_0120_subunit_degradation
   475 H2O + 475 ATP + PAS_chr2-1_0120_subunit → 475 H+ + 475 Phosphate + 10 L-Glutamine + 21 L-Glutamate + 475 ADP + 10 L-Methionine + 37 L-Serine + 23 L-Alanine + 16 L-Aspartate + 26 Glycine + 20 L-Asparagine + 14 L-Arginine + L-Tryptophan + 12 L-Phenylalanine + 25 L-Lysine + 13 L-Tyrosine + 25 L-Threonine + 5 L-Cysteine + 36 L-Leucine + 6 L-Histidine + 27 L-Valine + 16 L-Proline + 24 L-Isoleucine  (cytoplasm)

7946. r_PAS_chr2-1_0123_subunit_degradation
   1326 H2O + 1326 ATP + PAS_chr2-1_0123_subunit → 1326 H+ + 1326 Phosphate + 41 L-Glutamine + 56 L-Glutamate + 1326 ADP + 14 L-Methionine + 91 L-Serine + 42 L-Alanine + 70 L-Aspartate + 51 Glycine + 52 L-Asparagine + 47 L-Arginine + 18 L-Tryptophan + 36 L-Phenylalanine + 80 L-Lysine + 45 L-Tyrosine + 56 L-Threonine + 17 L-Cysteine + 102 L-Leucine + 29 L-Histidine + 64 L-Valine + 42 L-Proline + 68 L-Isoleucine  (cytoplasm)

7947. r_PAS_chr2-1_0125_subunit_degradation
   1595 H2O + 1595 ATP + PAS_chr2-1_0125_subunit → 1595 H+ + 1595 Phosphate + 53 L-Glutamine + 91 L-Glutamate + 1595 ADP + 45 L-Methionine + 78 L-Serine + 67 L-Alanine + 77 L-Aspartate + 83 Glycine + 43 L-Asparagine + 86 L-Arginine + 9 L-Tryptophan + 46 L-Phenylalanine + 71 L-Lysine + 43 L-Tyrosine + 77 L-Threonine + 17 L-Cysteine + 101 L-Leucine + 31 L-Histidine + 66 L-Valine + 55 L-Proline + 89 L-Isoleucine  (cytoplasm)

7948. r_PAS_chr2-1_0140_SP_degradation
   40 H2O + 40 ATP + PAS_chr2-1_0140_sp → 40 H+ + 40 Phosphate + 40 ADP + 3 L-Methionine + 2 L-Serine + 5 L-Alanine + L-Arginine + L-Tryptophan + L-Phenylalanine + 2 L-Lysine + L-Tyrosine + L-Threonine + 7 L-Leucine + 4 L-Valine + 3 L-Proline  (cytoplasm)

7949. r_PAS_chr2-1_0146_subunit_degradation
   215 H2O + 215 ATP + PAS_chr2-1_0146_subunit → 215 H+ + 215 Phosphate + 6 L-Glutamine + 15 L-Glutamate + 215 ADP + 4 L-Methionine + 10 L-Serine + 9 L-Alanine + 8 L-Aspartate + 8 Glycine + 12 L-Asparagine + 7 L-Arginine + 6 L-Phenylalanine + 13 L-Lysine + 11 L-Tyrosine + 8 L-Threonine + 18 L-Leucine + 5 L-Histidine + 14 L-Valine + 6 L-Proline + 7 L-Isoleucine  (cytoplasm)

7950. r_PAS_chr2-1_0163_subunit_degradation
   1420 H2O + 1420 ATP + PAS_chr2-1_0163_subunit → 1420 H+ + 1420 Phosphate + 45 L-Glutamine + 73 L-Glutamate + 1420 ADP + 26 L-Methionine + 77 L-Serine + 63 L-Alanine + 66 L-Aspartate + 54 Glycine + 59 L-Asparagine + 55 L-Arginine + 8 L-Tryptophan + 50 L-Phenylalanine + 84 L-Lysine + 44 L-Tyrosine + 64 L-Threonine + 21 L-Cysteine + 102 L-Leucine + 17 L-Histidine + 70 L-Valine + 47 L-Proline + 69 L-Isoleucine  (cytoplasm)

7951. r_PAS_chr2-1_0166_subunit_degradation
   451 H2O + 451 ATP + PAS_chr2-1_0166_subunit → 451 H+ + 451 Phosphate + 12 L-Glutamine + 15 L-Glutamate + 451 ADP + 10 L-Methionine + 38 L-Serine + 27 L-Alanine + 10 L-Aspartate + 32 Glycine + 11 L-Asparagine + 14 L-Arginine + 6 L-Tryptophan + 19 L-Phenylalanine + 13 L-Lysine + 16 L-Tyrosine + 27 L-Threonine + 2 L-Cysteine + 37 L-Leucine + 10 L-Histidine + 20 L-Valine + 13 L-Proline + 16 L-Isoleucine  (cytoplasm)

7952. r_PAS_chr2-1_0168_subunit_degradation
   1086 H2O + 1086 ATP + PAS_chr2-1_0168_subunit → 1086 H+ + 1086 Phosphate + 39 L-Glutamine + 51 L-Glutamate + 1086 ADP + 10 L-Methionine + 65 L-Serine + 58 L-Alanine + 43 L-Aspartate + 61 Glycine + 52 L-Asparagine + 36 L-Arginine + 8 L-Tryptophan + 27 L-Phenylalanine + 57 L-Lysine + 31 L-Tyrosine + 40 L-Threonine + 6 L-Cysteine + 75 L-Leucine + 13 L-Histidine + 58 L-Valine + 34 L-Proline + 73 L-Isoleucine  (cytoplasm)

7953. r_PAS_chr2-1_0197_subunit_degradation
   681 H2O + 681 ATP + PAS_chr2-1_0197_subunit → 681 H+ + 681 Phosphate + 17 L-Glutamine + 35 L-Glutamate + 681 ADP + 12 L-Methionine + 41 L-Serine + 26 L-Alanine + 23 L-Aspartate + 39 Glycine + 22 L-Asparagine + 23 L-Arginine + 17 L-Tryptophan + 20 L-Phenylalanine + 32 L-Lysine + 20 L-Tyrosine + 34 L-Threonine + 7 L-Cysteine + 45 L-Leucine + 14 L-Histidine + 42 L-Valine + 25 L-Proline + 31 L-Isoleucine  (cytoplasm)

7954. r_PAS_chr2-1_0199_SP_degradation
   27 H2O + 27 ATP + PAS_chr2-1_0199_sp → 27 H+ + 27 Phosphate + 2 L-Glutamate + 27 ADP + L-Methionine + L-Alanine + L-Aspartate + Glycine + 2 L-Lysine + L-Tyrosine + 2 L-Threonine + L-Cysteine + 3 L-Leucine + L-Histidine + 2 L-Valine + 2 L-Proline + L-Isoleucine  (cytoplasm)

7955. r_PAS_chr2-1_0212_SP_degradation
   27 H2O + 27 ATP + PAS_chr2-1_0212_sp → 27 H+ + 27 Phosphate + 2 L-Glutamine + 27 ADP + 2 L-Methionine + 3 L-Serine + L-Asparagine + L-Arginine + L-Phenylalanine + 2 L-Threonine + 2 L-Cysteine + 3 L-Leucine + 2 L-Valine + L-Proline + L-Isoleucine  (cytoplasm)

7956. r_PAS_chr2-1_0226_subunit_degradation
   340 H2O + 340 ATP + PAS_chr2-1_0226_subunit → 340 H+ + 340 Phosphate + 17 L-Glutamine + 12 L-Glutamate + 340 ADP + 17 L-Methionine + 20 L-Serine + 16 L-Alanine + 10 L-Aspartate + 14 Glycine + 10 L-Asparagine + 15 L-Arginine + 2 L-Tryptophan + 17 L-Phenylalanine + 15 L-Lysine + 9 L-Tyrosine + 18 L-Threonine + 4 L-Cysteine + 17 L-Leucine + 4 L-Histidine + 13 L-Valine + 19 L-Proline + 14 L-Isoleucine  (cytoplasm)

7957. r_PAS_chr2-1_0230_subunit_degradation
   412 H2O + 412 ATP + PAS_chr2-1_0230_subunit → 412 H+ + 412 Phosphate + 13 L-Glutamine + 12 L-Glutamate + 412 ADP + 3 L-Methionine + 41 L-Serine + 16 L-Alanine + 22 L-Aspartate + 15 Glycine + 27 L-Asparagine + 11 L-Arginine + 5 L-Tryptophan + 16 L-Phenylalanine + 22 L-Lysine + 13 L-Tyrosine + 13 L-Threonine + 5 L-Cysteine + 41 L-Leucine + 7 L-Histidine + 14 L-Valine + 8 L-Proline + 14 L-Isoleucine  (cytoplasm)

7958. r_PAS_chr2-1_0235_SP_degradation
   27 H2O + 27 ATP + PAS_chr2-1_0235_sp → 27 H+ + 27 Phosphate + L-Glutamine + 27 ADP + 3 L-Methionine + L-Serine + 4 L-Alanine + L-Aspartate + 4 L-Phenylalanine + L-Tyrosine + 2 L-Leucine + L-Histidine + L-Valine + 2 L-Isoleucine  (cytoplasm)

7959. r_PAS_chr2-1_0238_subunit_degradation
   434 H2O + 434 ATP + PAS_chr2-1_0238_subunit → 434 H+ + 434 Phosphate + 9 L-Glutamine + 16 L-Glutamate + 434 ADP + 6 L-Methionine + 29 L-Serine + 35 L-Alanine + 18 L-Aspartate + 30 Glycine + 13 L-Asparagine + 9 L-Arginine + 11 L-Phenylalanine + 23 L-Lysine + 6 L-Tyrosine + 24 L-Threonine + 31 L-Leucine + 6 L-Histidine + 34 L-Valine + 19 L-Proline + 16 L-Isoleucine  (cytoplasm)

7960. r_PAS_chr2-1_0242_subunit_degradation
   557 H2O + 557 ATP + PAS_chr2-1_0242_subunit → 557 H+ + 557 Phosphate + 18 L-Glutamine + 31 L-Glutamate + 557 ADP + 9 L-Methionine + 40 L-Serine + 30 L-Alanine + 22 L-Aspartate + 26 Glycine + 17 L-Asparagine + 27 L-Arginine + 8 L-Tryptophan + 21 L-Phenylalanine + 27 L-Lysine + 15 L-Tyrosine + 12 L-Threonine + 3 L-Cysteine + 41 L-Leucine + 12 L-Histidine + 28 L-Valine + 22 L-Proline + 21 L-Isoleucine  (cytoplasm)

7961. r_PAS_chr2-1_0256_SP_degradation
   27 H2O + 27 ATP + PAS_chr2-1_0256_sp → 27 H+ + 27 Phosphate + 2 L-Glutamine + 2 L-Glutamate + 27 ADP + L-Methionine + L-Serine + 3 L-Aspartate + Glycine + L-Arginine + 4 L-Lysine + L-Threonine + L-Leucine + 2 L-Valine + 2 L-Isoleucine  (cytoplasm)

7962. r_PAS_chr2-1_0257_SP_degradation
   27 H2O + 27 ATP + PAS_chr2-1_0257_sp → 27 H+ + 27 Phosphate + 4 L-Glutamate + 27 ADP + L-Methionine + 2 L-Serine + 2 L-Aspartate + Glycine + 2 L-Arginine + L-Phenylalanine + 2 L-Lysine + L-Tyrosine + 2 L-Threonine + 3 L-Leucine  (cytoplasm)

7963. r_PAS_chr2-1_0279_SP_degradation
   27 H2O + 27 ATP + PAS_chr2-1_0279_sp → 27 H+ + 27 Phosphate + 4 L-Glutamine + 27 ADP + L-Methionine + L-Serine + L-Alanine + Glycine + L-Arginine + L-Tryptophan + 2 L-Phenylalanine + 2 L-Lysine + L-Threonine + 3 L-Leucine + 2 L-Proline + L-Isoleucine  (cytoplasm)

7964. r_PAS_chr2-1_0307_SP_degradation
   23 H2O + 23 ATP + PAS_chr2-1_0307_sp → 23 H+ + 23 Phosphate + 23 ADP + L-Methionine + L-Serine + 2 L-Alanine + 2 Glycine + L-Asparagine + 2 L-Phenylalanine + L-Lysine + 2 L-Threonine + 4 L-Leucine + 2 L-Valine  (cytoplasm)

7965. r_PAS_chr2-1_0344_subunit_degradation
   140 H2O + 140 ATP + PAS_chr2-1_0344_subunit → 140 H+ + 140 Phosphate + 6 L-Glutamine + 8 L-Glutamate + 140 ADP + 5 L-Methionine + 6 L-Serine + 5 L-Alanine + 9 L-Aspartate + 4 Glycine + 4 L-Asparagine + 8 L-Arginine + 2 L-Phenylalanine + 11 L-Lysine + 2 L-Tyrosine + 6 L-Threonine + 6 L-Cysteine + 10 L-Leucine + L-Histidine + 5 L-Valine + 6 L-Proline + 5 L-Isoleucine  (cytoplasm)

7966. r_PAS_chr2-1_0351_subunit_degradation
   730 H2O + 730 ATP + PAS_chr2-1_0351_subunit → 730 H+ + 730 Phosphate + 7 L-Glutamine + 26 L-Glutamate + 730 ADP + 10 L-Methionine + 45 L-Serine + 47 L-Alanine + 15 L-Aspartate + 51 Glycine + 33 L-Asparagine + 20 L-Arginine + 13 L-Tryptophan + 40 L-Phenylalanine + 20 L-Lysine + 26 L-Tyrosine + 20 L-Threonine + 5 L-Cysteine + 50 L-Leucine + 5 L-Histidine + 61 L-Valine + 23 L-Proline + 46 L-Isoleucine  (cytoplasm)

7967. r_PAS_chr2-1_0359_subunit_degradation
   313 H2O + 313 ATP + PAS_chr2-1_0359_subunit → 313 H+ + 313 Phosphate + 11 L-Glutamine + 14 L-Glutamate + 313 ADP + 11 L-Methionine + 9 L-Serine + 11 L-Alanine + 14 L-Aspartate + 12 Glycine + 9 L-Asparagine + 12 L-Arginine + 9 L-Phenylalanine + 17 L-Lysine + 10 L-Tyrosine + 19 L-Threonine + 6 L-Cysteine + 20 L-Leucine + 6 L-Histidine + 16 L-Valine + 23 L-Proline + 13 L-Isoleucine  (cytoplasm)

7968. r_PAS_chr2-1_0363_subunit_degradation
   157 H2O + 157 ATP + PAS_chr2-1_0363_subunit → 157 H+ + 157 Phosphate + 2 L-Glutamine + 6 L-Glutamate + 157 ADP + 2 L-Methionine + 5 L-Serine + 14 L-Alanine + 8 L-Aspartate + 6 Glycine + 5 L-Asparagine + 8 L-Arginine + 4 L-Tryptophan + 8 L-Phenylalanine + 10 L-Lysine + 5 L-Tyrosine + 8 L-Threonine + 6 L-Leucine + 8 L-Histidine + 9 L-Valine + 5 L-Proline + 3 L-Isoleucine  (cytoplasm)

7969. r_PAS_chr2-1_0383_subunit_degradation
   650 H2O + 650 ATP + PAS_chr2-1_0383_subunit → 650 H+ + 650 Phosphate + 18 L-Glutamine + 34 L-Glutamate + 650 ADP + 11 L-Methionine + 49 L-Serine + 30 L-Alanine + 26 L-Aspartate + 37 Glycine + 19 L-Asparagine + 30 L-Arginine + 6 L-Tryptophan + 22 L-Phenylalanine + 29 L-Lysine + 19 L-Tyrosine + 20 L-Threonine + 9 L-Cysteine + 49 L-Leucine + 16 L-Histidine + 20 L-Valine + 30 L-Proline + 27 L-Isoleucine  (cytoplasm)

7970. r_PAS_chr2-1_0395_subunit_degradation
   599 H2O + 599 ATP + PAS_chr2-1_0395_subunit → 599 H+ + 599 Phosphate + 17 L-Glutamine + 28 L-Glutamate + 599 ADP + 6 L-Methionine + 31 L-Serine + 22 L-Alanine + 35 L-Aspartate + 28 Glycine + 32 L-Asparagine + 19 L-Arginine + 6 L-Tryptophan + 15 L-Phenylalanine + 32 L-Lysine + 15 L-Tyrosine + 23 L-Threonine + 6 L-Cysteine + 48 L-Leucine + 8 L-Histidine + 35 L-Valine + 21 L-Proline + 35 L-Isoleucine  (cytoplasm)

7971. r_PAS_chr2-1_0396_subunit_degradation
   711 H2O + 711 ATP + PAS_chr2-1_0396_subunit → 711 H+ + 711 Phosphate + 21 L-Glutamine + 30 L-Glutamate + 711 ADP + 11 L-Methionine + 51 L-Serine + 30 L-Alanine + 37 L-Aspartate + 28 Glycine + 23 L-Asparagine + 22 L-Arginine + 12 L-Tryptophan + 30 L-Phenylalanine + 39 L-Lysine + 26 L-Tyrosine + 27 L-Threonine + 7 L-Cysteine + 55 L-Leucine + 12 L-Histidine + 34 L-Valine + 23 L-Proline + 30 L-Isoleucine  (cytoplasm)

7972. r_PAS_chr2-1_0400_subunit_degradation
   627 H2O + 627 ATP + PAS_chr2-1_0400_subunit → 627 H+ + 627 Phosphate + 15 L-Glutamine + 26 L-Glutamate + 627 ADP + 13 L-Methionine + 45 L-Serine + 25 L-Alanine + 30 L-Aspartate + 32 Glycine + 25 L-Asparagine + 21 L-Arginine + 2 L-Tryptophan + 21 L-Phenylalanine + 27 L-Lysine + 18 L-Tyrosine + 28 L-Threonine + 6 L-Cysteine + 43 L-Leucine + 10 L-Histidine + 35 L-Valine + 30 L-Proline + 32 L-Isoleucine  (cytoplasm)

7973. r_PAS_chr2-1_0409_SP_degradation
   27 H2O + 27 ATP + PAS_chr2-1_0409_sp → 27 H+ + 27 Phosphate + L-Glutamate + 27 ADP + L-Methionine + L-Serine + 2 L-Alanine + L-Arginine + L-Tryptophan + L-Phenylalanine + L-Lysine + 3 L-Threonine + 6 L-Leucine + L-Valine + L-Proline + L-Isoleucine  (cytoplasm)

7974. r_PAS_chr2-1_0419_SP_degradation
   27 H2O + 27 ATP + PAS_chr2-1_0419_sp → 27 H+ + 27 Phosphate + 2 L-Glutamine + 27 ADP + L-Methionine + L-Serine + 2 L-Alanine + L-Aspartate + 4 Glycine + L-Asparagine + L-Arginine + 2 L-Lysine + L-Tyrosine + L-Threonine + L-Leucine + 3 L-Proline  (cytoplasm)

7975. r_PAS_chr2-1_0423_SP_degradation
   26 H2O + 26 ATP + PAS_chr2-1_0423_sp → 26 H+ + 26 Phosphate + 26 ADP + 2 L-Methionine + L-Serine + 2 L-Alanine + Glycine + L-Asparagine + L-Tryptophan + 2 L-Phenylalanine + L-Lysine + L-Threonine + L-Cysteine + 2 L-Leucine + L-Histidine + 2 L-Valine + 2 L-Isoleucine  (cytoplasm)

7976. r_PAS_chr2-1_0454_SP_degradation
   20 H2O + 20 ATP + PAS_chr2-1_0454_sp → 20 H+ + 20 Phosphate + 20 ADP + L-Methionine + 2 L-Serine + 2 L-Alanine + L-Asparagine + L-Phenylalanine + L-Tyrosine + L-Threonine + L-Cysteine + 5 L-Leucine + L-Isoleucine  (cytoplasm)

7977. r_PAS_chr2-1_0456_subunit_degradation
   943 H2O + 943 ATP + PAS_chr2-1_0456_subunit → 943 H+ + 943 Phosphate + 18 L-Glutamine + 56 L-Glutamate + 943 ADP + 12 L-Methionine + 48 L-Serine + 65 L-Alanine + 37 L-Aspartate + 51 Glycine + 37 L-Asparagine + 42 L-Arginine + 6 L-Tryptophan + 23 L-Phenylalanine + 43 L-Lysine + 16 L-Tyrosine + 47 L-Threonine + 13 L-Cysteine + 60 L-Leucine + 15 L-Histidine + 63 L-Valine + 31 L-Proline + 44 L-Isoleucine  (cytoplasm)

7978. r_PAS_chr2-1_0489_SP_degradation
   27 H2O + 27 ATP + PAS_chr2-1_0489_sp → 27 H+ + 27 Phosphate + L-Glutamine + 2 L-Glutamate + 27 ADP + L-Methionine + 5 L-Serine + L-Aspartate + 2 Glycine + 2 L-Asparagine + 2 L-Lysine + L-Tyrosine + L-Threonine + L-Leucine + 2 L-Valine  (cytoplasm)

7979. r_PAS_chr2-1_0500_subunit_degradation
   832 H2O + 832 ATP + PAS_chr2-1_0500_subunit → 832 H+ + 832 Phosphate + 25 L-Glutamine + 27 L-Glutamate + 832 ADP + 12 L-Methionine + 63 L-Serine + 24 L-Alanine + 44 L-Aspartate + 35 Glycine + 37 L-Asparagine + 27 L-Arginine + 2 L-Tryptophan + 28 L-Phenylalanine + 45 L-Lysine + 18 L-Tyrosine + 33 L-Threonine + 10 L-Cysteine + 58 L-Leucine + 12 L-Histidine + 44 L-Valine + 46 L-Proline + 51 L-Isoleucine  (cytoplasm)

7980. r_PAS_chr2-1_0506_subunit_degradation
   590 H2O + 590 ATP + PAS_chr2-1_0506_subunit → 590 H+ + 590 Phosphate + 25 L-Glutamine + 15 L-Glutamate + 590 ADP + 12 L-Methionine + 52 L-Serine + 18 L-Alanine + 22 L-Aspartate + 31 Glycine + 54 L-Asparagine + 23 L-Arginine + 3 L-Tryptophan + 19 L-Phenylalanine + 30 L-Lysine + 4 L-Tyrosine + 33 L-Threonine + 33 L-Leucine + 9 L-Histidine + 20 L-Valine + 30 L-Proline + 22 L-Isoleucine  (cytoplasm)

7981. r_PAS_chr2-1_0512_subunit_degradation
   668 H2O + 668 ATP + PAS_chr2-1_0512_subunit → 668 H+ + 668 Phosphate + 26 L-Glutamine + 41 L-Glutamate + 668 ADP + 11 L-Methionine + 44 L-Serine + 22 L-Alanine + 26 L-Aspartate + 22 Glycine + 26 L-Asparagine + 29 L-Arginine + 4 L-Tryptophan + 29 L-Phenylalanine + 40 L-Lysine + 19 L-Tyrosine + 26 L-Threonine + 7 L-Cysteine + 58 L-Leucine + 18 L-Histidine + 24 L-Valine + 17 L-Proline + 26 L-Isoleucine  (cytoplasm)

7982. r_PAS_chr2-1_0520_subunit_degradation
   601 H2O + 601 ATP + PAS_chr2-1_0520_subunit → 601 H+ + 601 Phosphate + 28 L-Glutamine + 40 L-Glutamate + 601 ADP + 6 L-Methionine + 37 L-Serine + 27 L-Alanine + 42 L-Aspartate + 11 Glycine + 26 L-Asparagine + 30 L-Arginine + 4 L-Tryptophan + 12 L-Phenylalanine + 66 L-Lysine + 11 L-Tyrosine + 21 L-Threonine + L-Cysteine + 34 L-Leucine + 5 L-Histidine + 20 L-Valine + 17 L-Proline + 26 L-Isoleucine  (cytoplasm)

7983. r_PAS_chr2-1_0530_subunit_degradation
   451 H2O + 451 ATP + PAS_chr2-1_0530_subunit → 451 H+ + 451 Phosphate + 11 L-Glutamine + 9 L-Glutamate + 451 ADP + 11 L-Methionine + 37 L-Serine + 29 L-Alanine + 11 L-Aspartate + 21 Glycine + 10 L-Asparagine + 18 L-Arginine + L-Tryptophan + 24 L-Phenylalanine + 19 L-Lysine + 15 L-Tyrosine + 27 L-Threonine + 2 L-Cysteine + 33 L-Leucine + 5 L-Histidine + 22 L-Valine + 17 L-Proline + 26 L-Isoleucine  (cytoplasm)

7984. r_PAS_chr2-1_0545_subunit_degradation
   470 H2O + 470 ATP + PAS_chr2-1_0545_subunit → 470 H+ + 470 Phosphate + 21 L-Glutamine + 22 L-Glutamate + 470 ADP + 12 L-Methionine + 38 L-Serine + 21 L-Alanine + 19 L-Aspartate + 13 Glycine + 17 L-Asparagine + 21 L-Arginine + 5 L-Tryptophan + 22 L-Phenylalanine + 26 L-Lysine + 11 L-Tyrosine + 11 L-Threonine + 5 L-Cysteine + 35 L-Leucine + 9 L-Histidine + 24 L-Valine + 17 L-Proline + 14 L-Isoleucine  (cytoplasm)

7985. r_PAS_chr2-1_0549_SP_degradation
   27 H2O + 27 ATP + PAS_chr2-1_0549_sp → 27 H+ + 27 Phosphate + 27 ADP + L-Methionine + 4 L-Serine + L-Alanine + Glycine + 2 L-Arginine + L-Phenylalanine + L-Lysine + L-Tyrosine + L-Threonine + 2 L-Leucine + L-Histidine + 3 L-Proline + 2 L-Isoleucine  (cytoplasm)

7986. r_PAS_chr2-1_0554_subunit_degradation
   159 H2O + 159 ATP + PAS_chr2-1_0554_subunit → 159 H+ + 159 Phosphate + 4 L-Glutamine + 8 L-Glutamate + 159 ADP + 4 L-Methionine + 13 L-Serine + 8 L-Alanine + 7 L-Aspartate + 6 Glycine + 6 L-Asparagine + 5 L-Arginine + 5 L-Phenylalanine + 11 L-Lysine + 4 L-Tyrosine + 9 L-Threonine + 8 L-Cysteine + 9 L-Leucine + L-Histidine + 9 L-Valine + 4 L-Proline + 3 L-Isoleucine  (cytoplasm)

7987. r_PAS_chr2-1_0580_SP_degradation
   31 H2O + 31 ATP + PAS_chr2-1_0580_sp → 31 H+ + 31 Phosphate + 31 ADP + 2 L-Methionine + L-Serine + 2 L-Alanine + 2 Glycine + 5 L-Phenylalanine + 2 L-Lysine + L-Tyrosine + L-Threonine + L-Cysteine + 2 L-Leucine + 2 L-Histidine + 2 L-Valine + L-Isoleucine  (cytoplasm)

7988. r_PAS_chr2-1_0649_subunit_degradation
   707 H2O + 707 ATP + PAS_chr2-1_0649_subunit → 707 H+ + 707 Phosphate + 17 L-Glutamine + 23 L-Glutamate + 707 ADP + 14 L-Methionine + 44 L-Serine + 35 L-Alanine + 18 L-Aspartate + 42 Glycine + 20 L-Asparagine + 21 L-Arginine + 16 L-Tryptophan + 50 L-Phenylalanine + 19 L-Lysine + 27 L-Tyrosine + 37 L-Threonine + 9 L-Cysteine + 42 L-Leucine + 6 L-Histidine + 41 L-Valine + 20 L-Proline + 44 L-Isoleucine  (cytoplasm)

7989. r_PAS_chr2-1_0668_subunit_degradation
   1046 H2O + 1046 ATP + PAS_chr2-1_0668_subunit → 1046 H+ + 1046 Phosphate + 16 L-Glutamine + 60 L-Glutamate + 1046 ADP + 11 L-Methionine + 66 L-Serine + 31 L-Alanine + 69 L-Aspartate + 22 Glycine + 50 L-Asparagine + 46 L-Arginine + 12 L-Tryptophan + 46 L-Phenylalanine + 65 L-Lysine + 31 L-Tyrosine + 42 L-Threonine + 91 L-Leucine + 19 L-Histidine + 49 L-Valine + 36 L-Proline + 44 L-Isoleucine  (cytoplasm)

7990. r_PAS_chr2-1_0673_subunit_degradation
   599 H2O + 599 ATP + PAS_chr2-1_0673_subunit → 599 H+ + 599 Phosphate + 19 L-Glutamine + 29 L-Glutamate + 599 ADP + 13 L-Methionine + 39 L-Serine + 17 L-Alanine + 29 L-Aspartate + 25 Glycine + 23 L-Asparagine + 30 L-Arginine + 7 L-Tryptophan + 22 L-Phenylalanine + 29 L-Lysine + 21 L-Tyrosine + 21 L-Threonine + 5 L-Cysteine + 40 L-Leucine + 16 L-Histidine + 23 L-Valine + 21 L-Proline + 33 L-Isoleucine  (cytoplasm)

7991. r_PAS_chr2-1_0687_SP_degradation
   27 H2O + 27 ATP + PAS_chr2-1_0687_sp → 27 H+ + 27 Phosphate + L-Glutamate + 27 ADP + 2 L-Methionine + 5 L-Alanine + 2 Glycine + L-Asparagine + 4 L-Phenylalanine + 2 L-Threonine + L-Cysteine + L-Leucine + 2 L-Proline  (cytoplasm)

7992. r_PAS_chr2-1_0692_SP_degradation
   27 H2O + 27 ATP + PAS_chr2-1_0692_sp → 27 H+ + 27 Phosphate + 27 ADP + L-Methionine + L-Serine + 2 L-Alanine + 2 Glycine + L-Tryptophan + L-Phenylalanine + L-Lysine + 2 L-Tyrosine + 2 L-Threonine + L-Cysteine + 4 L-Leucine + L-Valine + 2 L-Isoleucine  (cytoplasm)

7993. r_PAS_chr2-1_0694_subunit_degradation
   952 H2O + 952 ATP + PAS_chr2-1_0694_subunit → 952 H+ + 952 Phosphate + 23 L-Glutamine + 55 L-Glutamate + 952 ADP + 14 L-Methionine + 74 L-Serine + 27 L-Alanine + 49 L-Aspartate + 24 Glycine + 39 L-Asparagine + 33 L-Arginine + 3 L-Tryptophan + 25 L-Phenylalanine + 44 L-Lysine + 16 L-Tyrosine + 43 L-Threonine + 6 L-Cysteine + 99 L-Leucine + 17 L-Histidine + 51 L-Valine + 31 L-Proline + 61 L-Isoleucine  (cytoplasm)

7994. r_PAS_chr2-1_0695_SP_degradation
   27 H2O + 27 ATP + PAS_chr2-1_0695_sp → 27 H+ + 27 Phosphate + L-Glutamate + 27 ADP + L-Methionine + L-Aspartate + 4 L-Asparagine + L-Phenylalanine + L-Lysine + 2 L-Tyrosine + 5 L-Threonine + L-Leucine + L-Valine + L-Proline + 2 L-Isoleucine  (cytoplasm)

7995. r_PAS_chr2-1_0697_subunit_degradation
   1943 H2O + 1943 ATP + PAS_chr2-1_0697_subunit → 1943 H+ + 1943 Phosphate + 76 L-Glutamine + 108 L-Glutamate + 1943 ADP + 24 L-Methionine + 132 L-Serine + 62 L-Alanine + 76 L-Aspartate + 57 Glycine + 88 L-Asparagine + 63 L-Arginine + 19 L-Tryptophan + 74 L-Phenylalanine + 103 L-Lysine + 61 L-Tyrosine + 76 L-Threonine + 26 L-Cysteine + 155 L-Leucine + 31 L-Histidine + 89 L-Valine + 77 L-Proline + 99 L-Isoleucine  (cytoplasm)

7996. r_PAS_chr2-1_0698_subunit_degradation
   404 H2O + 404 ATP + PAS_chr2-1_0698_subunit → 404 H+ + 404 Phosphate + 12 L-Glutamine + 13 L-Glutamate + 404 ADP + 6 L-Methionine + 38 L-Serine + 18 L-Alanine + 21 L-Aspartate + 21 Glycine + 9 L-Asparagine + 11 L-Arginine + 4 L-Tryptophan + 19 L-Phenylalanine + 21 L-Lysine + 10 L-Tyrosine + 17 L-Threonine + 2 L-Cysteine + 27 L-Leucine + 5 L-Histidine + 18 L-Valine + 19 L-Proline + 21 L-Isoleucine  (cytoplasm)

7997. r_PAS_chr2-1_0716_subunit_degradation
   728 H2O + 728 ATP + PAS_chr2-1_0716_subunit → 728 H+ + 728 Phosphate + 24 L-Glutamine + 23 L-Glutamate + 728 ADP + 15 L-Methionine + 44 L-Serine + 50 L-Alanine + 31 L-Aspartate + 37 Glycine + 34 L-Asparagine + 24 L-Arginine + 4 L-Tryptophan + 17 L-Phenylalanine + 35 L-Lysine + 18 L-Tyrosine + 30 L-Threonine + 10 L-Cysteine + 42 L-Leucine + 20 L-Histidine + 37 L-Valine + 28 L-Proline + 38 L-Isoleucine  (cytoplasm)

7998. r_PAS_chr2-1_0727_SP_degradation
   27 H2O + 27 ATP + PAS_chr2-1_0727_sp → 27 H+ + 27 Phosphate + 2 L-Glutamine + 27 ADP + 2 L-Methionine + L-Serine + 2 L-Alanine + Glycine + L-Lysine + L-Tyrosine + L-Threonine + L-Cysteine + 4 L-Leucine + L-Histidine + L-Valine + L-Proline + 2 L-Isoleucine  (cytoplasm)

7999. r_PAS_chr2-1_0739_SP_degradation
   20 H2O + 20 ATP + PAS_chr2-1_0739_sp → 20 H+ + 20 Phosphate + L-Glutamate + 20 ADP + L-Methionine + L-Serine + L-Alanine + 2 L-Phenylalanine + L-Tyrosine + 2 L-Threonine + 2 L-Leucine + 3 L-Valine + L-Proline + L-Isoleucine  (cytoplasm)

8000. r_PAS_chr2-1_0751_SP_degradation
   27 H2O + 27 ATP + PAS_chr2-1_0751_sp → 27 H+ + 27 Phosphate + 27 ADP + L-Methionine + 2 L-Alanine + Glycine + L-Asparagine + L-Arginine + L-Tryptophan + 2 L-Phenylalanine + L-Lysine + 2 L-Tyrosine + 2 L-Threonine + L-Leucine + 3 L-Valine + 2 L-Proline + L-Isoleucine  (cytoplasm)

8001. r_PAS_chr2-1_0753_SP_degradation
   27 H2O + 27 ATP + PAS_chr2-1_0753_sp → 27 H+ + 27 Phosphate + 27 ADP + 2 L-Methionine + L-Serine + 3 L-Alanine + 3 L-Phenylalanine + L-Lysine + 3 L-Tyrosine + L-Threonine + 4 L-Leucine + L-Histidine + L-Valine + L-Isoleucine  (cytoplasm)

8002. r_PAS_chr2-1_0756_subunit_degradation
   1875 H2O + 1875 ATP + PAS_chr2-1_0756_subunit → 1875 H+ + 1875 Phosphate + 44 L-Glutamine + 90 L-Glutamate + 1875 ADP + 29 L-Methionine + 111 L-Serine + 87 L-Alanine + 79 L-Aspartate + 73 Glycine + 75 L-Asparagine + 84 L-Arginine + 16 L-Tryptophan + 77 L-Phenylalanine + 87 L-Lysine + 59 L-Tyrosine + 92 L-Threonine + 24 L-Cysteine + 137 L-Leucine + 21 L-Histidine + 107 L-Valine + 55 L-Proline + 97 L-Isoleucine  (cytoplasm)

8003. r_PAS_chr2-1_0759_SP_degradation
   27 H2O + 27 ATP + PAS_chr2-1_0759_sp → 27 H+ + 27 Phosphate + L-Glutamine + L-Glutamate + 27 ADP + L-Methionine + L-Serine + L-Aspartate + Glycine + 2 L-Tryptophan + 2 L-Phenylalanine + 2 L-Lysine + L-Threonine + L-Cysteine + 6 L-Leucine + L-Proline  (cytoplasm)

8004. r_PAS_chr2-1_0760_subunit_degradation
   305 H2O + 305 ATP + PAS_chr2-1_0760_subunit → 305 H+ + 305 Phosphate + 11 L-Glutamine + 22 L-Glutamate + 305 ADP + 8 L-Methionine + 16 L-Serine + 15 L-Alanine + 11 L-Aspartate + 11 Glycine + 9 L-Asparagine + 16 L-Arginine + 2 L-Tryptophan + 11 L-Phenylalanine + 13 L-Lysine + 7 L-Tyrosine + 13 L-Threonine + 3 L-Cysteine + 23 L-Leucine + L-Histidine + 15 L-Valine + 14 L-Proline + 15 L-Isoleucine  (cytoplasm)

8005. r_PAS_chr2-1_0763_subunit_degradation
   382 H2O + 382 ATP + PAS_chr2-1_0763_subunit → 382 H+ + 382 Phosphate + 11 L-Glutamine + 13 L-Glutamate + 382 ADP + 12 L-Methionine + 19 L-Serine + 16 L-Alanine + 20 L-Aspartate + 27 Glycine + 13 L-Asparagine + 16 L-Arginine + L-Tryptophan + 16 L-Phenylalanine + 16 L-Lysine + 12 L-Tyrosine + 20 L-Threonine + 2 L-Cysteine + 29 L-Leucine + 7 L-Histidine + 22 L-Valine + 8 L-Proline + 15 L-Isoleucine  (cytoplasm)

8006. r_PAS_chr2-1_0776_subunit_degradation
   1172 H2O + 1172 ATP + PAS_chr2-1_0776_subunit → 1172 H+ + 1172 Phosphate + 30 L-Glutamine + 56 L-Glutamate + 1172 ADP + 15 L-Methionine + 70 L-Serine + 71 L-Alanine + 45 L-Aspartate + 77 Glycine + 54 L-Asparagine + 29 L-Arginine + 10 L-Tryptophan + 48 L-Phenylalanine + 70 L-Lysine + 27 L-Tyrosine + 40 L-Threonine + 5 L-Cysteine + 76 L-Leucine + 16 L-Histidine + 73 L-Valine + 36 L-Proline + 55 L-Isoleucine  (cytoplasm)

8007. r_PAS_chr2-1_0778_SP_degradation
   22 H2O + 22 ATP + PAS_chr2-1_0778_sp → 22 H+ + 22 Phosphate + 22 ADP + L-Methionine + L-Serine + 3 L-Alanine + L-Tryptophan + L-Phenylalanine + 2 L-Threonine + 3 L-Leucine + L-Histidine + 2 L-Valine + 2 L-Isoleucine  (cytoplasm)

8008. r_PAS_chr2-1_0786_subunit_degradation
   503 H2O + 503 ATP + PAS_chr2-1_0786_subunit → 503 H+ + 503 Phosphate + 8 L-Glutamine + 16 L-Glutamate + 503 ADP + 10 L-Methionine + 38 L-Serine + 17 L-Alanine + 22 L-Aspartate + 27 Glycine + 17 L-Asparagine + 24 L-Arginine + 8 L-Tryptophan + 21 L-Phenylalanine + 16 L-Lysine + 21 L-Tyrosine + 13 L-Threonine + 10 L-Cysteine + 40 L-Leucine + 15 L-Histidine + 24 L-Valine + 23 L-Proline + 18 L-Isoleucine  (cytoplasm)